A KEGG organism pathway
Organism: Enterococcus faecalis DENG1 (Prokaryotes > Bacteria > Bacilli > Enterococcus)
Genes are placed on KEGG's reference pathway by orthology. The organism may not use every step.

Reaction sequence 1:
1. Tetrahydrofolate <=> 5,10-Methylenetetrahydrofolate. 5,10-Methylenetetrahydrofolate + Glycine + H2O <=> Tetrahydrofolate + L-Serine (R00945, EC 2.1.2.1). Catalysed by glycine hydroxymethyltransferase: glyA (DENG_02486).
2. 5,10-Methylenetetrahydrofolate <=> 5,10-Methenyltetrahydrofolate. 5,10-Methylenetetrahydrofolate + NADP+ <=> 5,10-Methenyltetrahydrofolate + NADPH (R01220, EC 1.5.1.5). Catalysed by methylenetetrahydrofolate dehydrogenase (NADP+) / methenyltetrahydrofolate cyclohydrolase: folD (DENG_01109).
3. 5,10-Methenyltetrahydrofolate <=> 10-Formyltetrahydrofolate. 5,10-Methenyltetrahydrofolate + H2O <=> 10-Formyltetrahydrofolate + H+ (R01655, EC 3.5.4.9). Catalysed by methylenetetrahydrofolate dehydrogenase (NADP+) / methenyltetrahydrofolate cyclohydrolase: folD.
4. 10-Formyltetrahydrofolate <=> Tetrahydrofolate. Tetrahydrofolate + Formate + ATP <=> ADP + Orthophosphate + 10-Formyltetrahydrofolate (R00943, EC 6.3.4.3). Catalysed by formate--tetrahydrofolate ligase: fhs (DENG_01904).

Further reactions:
L-Methionine => S-Adenosyl-L-methionine. Orthophosphate + Diphosphate + S-Adenosyl-L-methionine <=> ATP + L-Methionine + H2O (R00177, EC 2.5.1.6). Catalysed by S-adenosylmethionine synthetase: metK (DENG_00835).
5,10-Methylenetetrahydrofolate <=> Dihydrofolate. dUMP + 5,10-Methylenetetrahydrofolate <=> Dihydrofolate + dTMP (R02101, EC 2.1.1.45). Catalysed by thymidylate synthase: thyA (DENG_01743).
Dihydrofolate <=> Tetrahydrofolate. Tetrahydrofolate + NAD+ <=> Dihydrofolate + NADH + H+ (R00936, EC 1.5.1.3). Catalysed by dihydrofolate reductase: folA (DENG_01744).
Dihydrofolate <=> Tetrahydrofolate. Tetrahydrofolate + NADP+ <=> Dihydrofolate + NADPH + H+ (R00939, EC 1.5.1.3). Catalysed by dihydrofolate reductase: folA.
Folinic acid => 5,10-Methenyltetrahydrofolate. ATP + Folinic acid + H+ <=> ADP + Orthophosphate + 5,10-Methenyltetrahydrofolate (R02301, EC 6.3.3.2). Catalysed by 5-formyltetrahydrofolate cyclo-ligase: DENG_02737.
5,10-Methenyltetrahydrofolate => Tetrahydrofolate. 5'-Phosphoribosylglycinamide + 5,10-Methenyltetrahydrofolate + H2O <=> 5'-Phosphoribosyl-N-formylglycinamide + Tetrahydrofolate (R04326, EC 2.1.2.2). Catalysed by phosphoribosylglycinamide formyltransferase 1: purN (DENG_01962).
10-Formyltetrahydrofolate <=> Tetrahydrofolate. 10-Formyltetrahydrofolate + 5'-Phosphoribosylglycinamide <=> Tetrahydrofolate + 5'-Phosphoribosyl-N-formylglycinamide (R04325, EC 2.1.2.2). Catalysed by phosphoribosylglycinamide formyltransferase 1: purN.
10-Formyltetrahydrofolate <=> Tetrahydrofolate. 10-Formyltetrahydrofolate + 1-(5'-Phosphoribosyl)-5-amino-4-imidazolecarboxamide <=> Tetrahydrofolate + 1-(5'-Phosphoribosyl)-5-formamido-4-imidazolecarboxamide (R04560, EC 2.1.2.3). Catalysed by phosphoribosylaminoimidazolecarboxamide formyltransferase / IMP cyclohydrolase: purH (DENG_01960).
Folate => Tetrahydrofolate. Tetrahydrofolate + 2 NAD+ <=> Folate + 2 NADH + 2 H+ (R00937, EC 1.5.1.3). Catalysed by dihydrofolate reductase: folA.
Folate => Tetrahydrofolate. Tetrahydrofolate + 2 NADP+ <=> Folate + 2 NADPH + 2 H+ (R00940, EC 1.5.1.3). Catalysed by dihydrofolate reductase: folA.
Folate <=> Dihydrofolate. Dihydrofolate + NAD+ <=> Folate + NADH + H+ (R02235, EC 1.5.1.3). Catalysed by dihydrofolate reductase: folA.
Folate <=> Dihydrofolate. Dihydrofolate + NADP+ <=> Folate + NADPH + H+ (R02236, EC 1.5.1.3). Catalysed by dihydrofolate reductase: folA.

Other genes on the map:
dld (DENG_01516): Dihydrolipoyl dehydrogenase [K00382; EC 1.8.1.4]
dld (DENG_01834): Dihydrolipoyl dehydrogenase [K00382; EC 1.8.1.4]
gcvH (DENG_02470): GcvH family protein [K02437]

This pathway is One carbon pool by folate - Enterococcus faecalis DENG1.
KEGG pathway efn00670
Class: Metabolism > Metabolism of cofactors and vitamins

Modules complete in this genome:
Tetrahydrofolate biosynthesis, GTP => THF (M00126)
C1-unit interconversion, prokaryotes (M00140)
